AGORA2 Klebsiella pneumoniae PR04: Miscellaneous
Organism: Klebsiella pneumoniae PR04
16 reactions and 36 genes.
Reactions are grouped by the subsystem they have in other AGORA2 strains.

1. ADP:alpha-D-aldose-1-phosphate adenylyltransferase
   ADP + beta-L-Aldose 1-phosphate <-> ADP-aldose + phosphate  (cytoplasm)
   Genes: WP_004181094.1

2. Amide hydrolase
   Amide + H2O <-> R total + Ammonium  (cytoplasm)
   Genes: G421_RS17965 or WP_019705783.1

3. cyclic 2,3-diphosphoglycerate synthase
   2,3-bisphosphonato-D-glycerate(5-) + ATP + H+ <-> ADP + Cyclic 2,3-bisphospho-D-glycerate + phosphate  (cytoplasm)
   Genes: WP_004181093.1 or G421_RS22415

4. D-Glyceraldehyde 3-phosphate phosphatase
   L-arginine + Glyceraldehyde 3-phosphate <-> H+ + L-N2-(2-Carboxyethyl)arginine + phosphate  (cytoplasm)
   Genes: G421_RS03290 or WP_002918382.1

5. Carboxylic Acid Dissociation, EC 4.2.1.1
   CO2 + H2O <-> H+ + Bicarbonate  (cytoplasm)
   Genes: G421_RS16070 or WP_002907811.1 or G421_RS05820 or WP_038808304.1 or WP_019705953.1 or WP_002888821.1

6. Peptidylproline Cis-Trans-Isomerase, EC 5.2.1.8
   Peptidylproline-(Omega=0) <-> Peptidylproline-(Omega=180)  (cytoplasm)
   Genes: WP_002920140.1 or WP_038807571.1 or WP_038807631.1

7. Aminoacyl-tRNA Aminoacylhydrolase, EC 3.1.1.29
   N-Substituted-Aminoacyl-tRNA + H2O -> N-Substituted-Amino-Acid + tRNA  (cytoplasm)
   Genes: G421_RS20245

8. GTP:5-Hydroxy-L-Lysine O-Phosphotransferase, EC 2.7.1.81
   GTP + erythro-5-hydroxy-L-lysinium(1+) <-> 5-phosphonooxy-L-lysine + GDP  (cytoplasm)
   Genes: WP_004213188.1

9. 2-Oxo-acid carboxy-lyase
   2-Oxocarboxylate + H+ <-> Aldehyde + CO2  (cytoplasm)
   Genes: G421_RS07865

10. primary_alcohol:NAD+ oxidoreductase
   Primary alcohol + NAD+ <-> Aldehyde + H+ + NADH  (cytoplasm)
   Genes: G421_RS16065 or G421_RS19210 or G421_RS09950 or WP_004192328.1 or WP_004151164.1 or WP_038807841.1 or WP_038808606.1 or G421_RS10110 or G421_RS22850 or G421_RS11815

11. alcohol:NAD+ oxidoreductase
   2-Hydroxymethylnaphthalene + NAD+ <-> 2-Naphthaldehyde + H+ + NADH  (cytoplasm)
   Genes: G421_RS16065 or G421_RS09950 or WP_004192328.1 or WP_004151164.1 or G421_RS19210 or WP_038808606.1 or WP_038807841.1 or G421_RS10110 or G421_RS22850 or G421_RS11815

12. alcohol:NAD+ oxidoreductase
   1-Hydroxymethylnaphthalene + NAD+ <-> 1-Naphthaldehyde + H+ + NADH  (cytoplasm)
   Genes: G421_RS11815 or G421_RS22850 or G421_RS10110 or WP_038808606.1 or WP_038807841.1 or WP_004151164.1 or WP_004192328.1 or G421_RS09950 or G421_RS19210 or G421_RS16065

13. Orthophosphoric-monoester phosphohydrolase (alkaline optimum)
   H2O + Phosphate monoester <-> H+ + alcohol + phosphate  (cytoplasm)
   Genes: WP_004176742.1 or WP_004151530.1

14. NAD+:peptide-diphthamide N-(ADP-D-ribosyl)transferase
   NAD+ + Peptide diphthamide <-> H+ + Nicotinamide + Peptide N-(ADP-D-ribosyl)diphthamide  (cytoplasm)
   Genes: G421_RS04990 or WP_020802798.1

15. Peroxidase (Multiple Substrates), EC 1.11.1.21, 1.11.1.6, 1.11.1.7
   Hydrogen peroxide + methanol -> formaldehyde + 2 H2O  (cytoplasm)
   Genes: G421_RS10740 or WP_038807848.1 or WP_004147893.1

16. Secondary_alcohol:NAD+ oxidoreductase
   Secondary alcohol + NAD+ <-> H+ + Ketone + NADH  (cytoplasm)
   Genes: G421_RS11815 or G421_RS22850 or G421_RS10110 or WP_038808606.1 or WP_038807841.1 or WP_004151164.1 or WP_004192328.1 or G421_RS09950 or G421_RS19210 or G421_RS16065